Bradyrhizobium japonicum_GCF_001887695.1 (jmcamza/biotech-strains-gems): Folate Metabolism
Organism: Bradyrhizobium japonicum
13 reactions and 15 genes.
The model file names no subsystems; reactions are grouped by the subsystem or pathway that their identifiers have in BiGG, VMH, KEGG or MetaCyc, so a group may be only a fragment of its pathway.

- 2-Amino-4-hydroxy-6-(erythro-1,2,3-trihydroxypropyl)dihydropteridine triphosphate + 3 H2O → Dihydroneopterin + 2 H+ + 3 Phosphate in the cytosol. Alkaline phosphatase  Dihydroneopterin (EC 3.1.3.1), encoded by WP_071908689.1.
- Glycolaldehyde + H2O + Nicotinamide adenine dinucleotide → Glycolate + 2 H+ + Nicotinamide adenine dinucleotide - reduced in the cytosol. Glycolaldehyde dehydrogenase (EC 1.2.1.21), encoded by WP_071909456.1 or WP_071915001.1 or WP_071916470.1 or WP_081369427.1.
- ATP + 2 Amino 4 hydroxy 6 hydroxymethyl 7 8 dihydropteridine → AMP + H+ + 2 Amino 4 hydroxy 6 hydroxymethyl 7 8 dihydropteridine diphosphate C7H8N5O8P2 in the cytosol. 2-amino-4-hydroxy-6-hydroxymethyldihydropteridine diphosphokinase, encoded by WP_071915665.1.
- 4-Aminobenzoate + 2 Amino 4 hydroxy 6 hydroxymethyl 7 8 dihydropteridine diphosphate C7H8N5O8P2 → Dihydropteroate + Diphosphate in the cytosol. Dihydropteroate synthase (EC 2.5.1.15), encoded by WP_071915664.1 or WP_071915665.1.
- 5,10-Methylenetetrahydrofolate + Nicotinamide adenine dinucleotide phosphate ⇌ 5,10-Methenyltetrahydrofolate + Nicotinamide adenine dinucleotide phosphate - reduced in the cytosol. Methylenetetrahydrofolate dehydrogenase (NADP) (EC 1.5.1.5), encoded by WP_071908705.1 or WP_081369377.1.
- H2O + 5,10-Methenyltetrahydrofolate ⇌ 10-Formyltetrahydrofolate + H+ in the cytosol. Methenyltetrahydrofolate cyclohydrolase (EC 3.5.4.9), encoded by WP_071908705.1 or WP_081369377.1.
- 10-Formyltetrahydrofolate + H2O → Formate + H+ + 5,6,7,8-Tetrahydrofolate in the cytosol. Formyltetrahydrofolate deformylase (EC 3.5.1.10), encoded by WP_071912039.1.
- H2O + 5,10-Methenyltetrahydrofolate → 5-Formyltetrahydrofolate + H+ in the cytosol. Tetrahydrofolate aminomethyltransferase (EC 2.1.2.10), encoded by WP_071913219.1.
- 5-Formyltetrahydrofolate + H+ → H2O + 5,10-Methenyltetrahydrofolate in the cytosol. Aminomethyltransferase (EC 2.1.2.10), encoded by WP_071916545.1 or WP_071916650.1.
- 2 H+ + 5,10-Methylenetetrahydrofolate + Nicotinamide adenine dinucleotide - reduced → 5-Methyltetrahydrofolate + Nicotinamide adenine dinucleotide in the cytosol. 5,10-methylenetetrahydrofolate reductase (NADH) (EC 1.5.1.20), encoded by WP_071916713.1.
- H+ + 5,10-Methylenetetrahydrofolate + Nicotinamide adenine dinucleotide - reduced → 5-Methyltetrahydrofolate + Nicotinamide adenine dinucleotide in the cytosol. 5,10-methylenetetrahydrofolate reductase (NADH) (EC 1.5.1.20), encoded by WP_071916713.1.
- 7,8-Dihydrofolate + Nicotinamide adenine dinucleotide phosphate ⇌ Nicotinamide adenine dinucleotide phosphate - reduced + Folate in the cytosol. Dihydrofolate reductase, no gene assigned.
- Nicotinamide adenine dinucleotide phosphate - reduced + Folate → 7,8-Dihydrofolate + Nicotinamide adenine dinucleotide phosphate in the cytosol. Folate reductase (EC 1.5.1.3), encoded by WP_081369153.1.